Oxidative Phosphorylation in Lactobacillus saerimneri DSM 16049
Subsystem of EMBL GEMs Lactobacillus saerimneri DSM 16049, a genome-scale metabolic model of Lactobacillus saerimneri DSM 16049. It holds 4 reactions and 5 genes.
The model file names no subsystems; reactions are grouped by the subsystem or pathway that their identifiers have in BiGG, VMH, KEGG or MetaCyc, so a group may be only a fragment of its pathway.

1. Cytochrome oxidase bo3 (ubiquinol-8: 4 protons) (periplasm) (CYTBO3_4pp)
   4 H+ [cytosol] + 0.5 O2 [cytosol] + Ubiquinol-8 [cytosol] → H2O [cytosol] + Ubiquinone-8 [cytosol] + 4 H+ [periplasm]

2. NADH dehydrogenase (ubiquinone-8 & 3 protons) (periplasm) (NADH16pp), EC 1.6.5.3
   4 H+ [cytosol] + Nicotinamide adenine dinucleotide - reduced [cytosol] + Ubiquinone-8 [cytosol] → Nicotinamide adenine dinucleotide [cytosol] + Ubiquinol-8 [cytosol] + 3 H+ [periplasm]

3. NAD transhydrogenase (NADTRHD), EC 1.6.1.3
   Nicotinamide adenine dinucleotide + Nicotinamide adenine dinucleotide phosphate - reduced → Nicotinamide adenine dinucleotide - reduced + Nicotinamide adenine dinucleotide phosphate  (cytosol)
   Genes: WP_027827016.1

4. Thioredoxin reductase (NADPH) (TRDR), EC 1.8.1.9
   H+ + Nicotinamide adenine dinucleotide phosphate - reduced + Oxidized thioredoxin → Nicotinamide adenine dinucleotide phosphate + Reduced thioredoxin  (cytosol)
   Genes: trxA or WP_027826454.1 or WP_027826839.1 or WP_035162967.1